Path2Models BMID000000141844: Phenylpropanoid biosynthesis
Organism: Thermovibrio ammonificans (strain DSM 15698 / JCM 12110 / HB-1)
3 reactions and 1 gene.
The model assigns no subsystems; reactions are grouped by the KEGG pathway of their KEGG reaction, so a group may be only a fragment of its pathway. Arrows are two-way because the pipeline did not curate directions.

reaction | equation | compartment | EC | gene rule | PMID
Donor:hydrogen-peroxide oxidoreductase | 4-hydroxycinnamyl alcohol <=> p-hydroxyphenyl lignin | intracellular | 1.11.1.21, 1.11.1.7 | Theam_0186 | -
Donor:hydrogen-peroxide oxidoreductase | coniferol <=> guaiacyl lignin | intracellular | 1.11.1.21, 1.11.1.7 | Theam_0186 | -
Donor:hydrogen-peroxide oxidoreductase | sinapyl alcohol <=> syringal lignin | intracellular | 1.11.1.21, 1.11.1.7 | Theam_0186 | -